Vitamin B2 metabolism in Enterococcus faecium Aus0004
Subsystem of AGORA2 Enterococcus faecium Aus0004, a genome-scale metabolic model of Enterococcus faecium Aus0004, version 2.01. It holds 4 reactions and 6 genes.

1. Ferroxidase (FERO), EC 1.16.3.1
   4 Fe2+ + 4 proton + O2 => 4 Fe3+ + 2 Water  (cytosol)
   Genes: EFAU004_RS14125
   MetaNetX MNXR2250

2. GTP diphosphokinase (GTPDPK), EC 2.7.6.5
   ATP + GTP => AMP + Guanosine 3-diphosphate 5-triphosphate + proton  (cytosol)
   Genes: EFAU004_RS12525 or (yjbM [WP_002289848.1] or E6A31_RS11775 [WP_002289096.1] or EFAU004_RS12410)
   MetaNetX MNXR69192

3. Riboflavin Kinase (RBFK), EC 2.7.1.26
   ATP + Riboflavin => ADP + FMN + proton  (cytosol)
   Genes: 1155766.14.1769_17_19.peg
   KEGG R00549; MetaNetX MNXR103429

4. FMN Adenylyltransferase (FMNAT), EC 2.7.7.2
   ATP + FMN + proton => Flavin adenine dinucleotide oxidized + Diphosphate  (cytosol)
   Genes: 1155766.14.1769_17_19.peg
   Rhea 17240; KEGG R00161; MetaNetX MNXR95501